A KEGG organism pathway
Organism: Columba livia (rock pigeon) (Eukaryotes > Animals > Birds > other Neoaves)
Projected from a reference pathway through KEGG orthologs, so not all of it need apply to this organism.

## Reaction sequence 1
(1) beta-D-Glucose 6-phosphate => D-Glucono-1,5-lactone 6-phosphate. beta-D-Glucose 6-phosphate + NADP+ <=> D-Glucono-1,5-lactone 6-phosphate + NADPH + H+ (R02736, EC 1.1.1.363, 1.1.1.49). Catalysed by glucose-6-phosphate 1-dehydrogenase: G6PD (102098084); hexose-6-phosphate dehydrogenase: H6PD (102095298). Alternatively: beta-D-Glucose 6-phosphate + NAD+ <=> D-Glucono-1,5-lactone 6-phosphate + NADH + H+ (R10907, EC 1.1.1.363). Catalysed by glucose-6-phosphate 1-dehydrogenase: G6PD.
(2) D-Glucono-1,5-lactone 6-phosphate => 6-Phospho-D-gluconate. D-Glucono-1,5-lactone 6-phosphate + H2O <=> 6-Phospho-D-gluconate (R02035, EC 3.1.1.31). Catalysed by hexose-6-phosphate dehydrogenase: H6PD.
(3) 6-Phospho-D-gluconate => D-Ribulose 5-phosphate. 6-Phospho-D-gluconate + NADP+ <=> D-Ribulose 5-phosphate + CO2 + NADPH + H+ (R01528, EC 1.1.1.44). Catalysed by 6-phosphogluconate dehydrogenase: PGD (102093534). Alternatively: 6-Phospho-D-gluconate + NAD+ <=> D-Ribulose 5-phosphate + CO2 + NADH + H+ (R10221, EC 1.1.1.343). Catalysed by 6-phosphogluconate dehydrogenase: PGD.
(4) D-Ribulose 5-phosphate <=> D-Xylulose 5-phosphate (R01529, EC 5.1.3.1). Catalysed by ribulose-phosphate 3-epimerase: RPE (102096176).
(5) From the product of step 3: D-Ribulose 5-phosphate <=> D-Ribose 5-phosphate. D-Ribose 5-phosphate <=> D-Ribulose 5-phosphate (R01056, EC 5.3.1.6). Catalysed by ribose 5-phosphate isomerase A: RPIA (102090063).
(6) D-Ribose 5-phosphate + D-Xylulose 5-phosphate <=> Sedoheptulose 7-phosphate + D-Glyceraldehyde 3-phosphate. Sedoheptulose 7-phosphate + D-Glyceraldehyde 3-phosphate <=> D-Ribose 5-phosphate + D-Xylulose 5-phosphate (R01641, EC 2.2.1.1). Catalysed by transketolase: TKT (102090087).
(7) Sedoheptulose 7-phosphate + D-Glyceraldehyde 3-phosphate <=> D-Erythrose 4-phosphate + D-Fructose 6-phosphate (R08575, EC 2.2.1.2). Catalysed by transaldolase: TALDO1 (102086056).
(8) D-Erythrose 4-phosphate + D-Xylulose 5-phosphate <=> D-Fructose 6-phosphate + D-Glyceraldehyde 3-phosphate. D-Fructose 6-phosphate + D-Glyceraldehyde 3-phosphate <=> D-Erythrose 4-phosphate + D-Xylulose 5-phosphate (R01067, EC 2.2.1.1). Catalysed by transketolase: TKT.
(9) D-Fructose 6-phosphate <=> alpha-D-Glucose 6-phosphate. alpha-D-Glucose 6-phosphate <=> D-Fructose 6-phosphate (R13199, EC 5.3.1.9). Catalysed by glucose-6-phosphate isomerase: GPI (102084753).
(10) alpha-D-Glucose 6-phosphate <=> beta-D-Glucose 6-phosphate (R02739, EC 5.3.1.9). Catalysed by glucose-6-phosphate isomerase: GPI.

## Reaction sequence 2
(1) alpha-D-Glucose => alpha-D-Glucose 6-phosphate. ATP + alpha-D-Glucose <=> ADP + alpha-D-Glucose 6-phosphate (R01786, EC 2.7.1.1, 2.7.1.2). Catalysed by hexokinase: HK3 (102085614), HK1 (102088765), 102088949, 102090555; glucokinase: GCK (102084067). Alternatively: alpha-D-Glucose + ADP <=> alpha-D-Glucose 6-phosphate + AMP (R09085, EC 2.7.1.147). Catalysed by ADP-dependent glucokinase: ADPGK (102093047).
(2) alpha-D-Glucose 6-phosphate <=> D-Fructose 6-phosphate. Reaction R13199 (GPI), as in step 9 of reaction sequence 1.
(3) D-Fructose 6-phosphate => D-Fructose 1,6-bisphosphate. ATP + D-Fructose 6-phosphate <=> ADP + D-Fructose 1,6-bisphosphate (R00756, EC 2.7.1.11). Catalysed by 6-phosphofructokinase 1: PFKP (102088918), PFKL (102089809), PFKM (102092803).
(4) D-Fructose 1,6-bisphosphate <=> Glycerone phosphate + D-Glyceraldehyde 3-phosphate (R01068, EC 4.1.2.13). Catalysed by fructose-bisphosphate aldolase, class I: ALDOC (102090461), ALDOB (102091961).
(5) Glycerone phosphate <=> D-Glyceraldehyde 3-phosphate. D-Glyceraldehyde 3-phosphate <=> Glycerone phosphate (R01015, EC 5.3.1.1). Catalysed by triosephosphate isomerase (TIM): TPI1 (102092053).
(6) D-Glyceraldehyde 3-phosphate <=> 3-Phospho-D-glyceroyl phosphate. D-Glyceraldehyde 3-phosphate + Orthophosphate + NAD+ <=> 3-Phospho-D-glyceroyl phosphate + NADH + H+ (R01061, EC 1.2.1.12). Catalysed by glyceraldehyde 3-phosphate dehydrogenase (phosphorylating): GAPDH (102089934).
(7) 3-Phospho-D-glyceroyl phosphate <=> 3-Phospho-D-glycerate. ATP + 3-Phospho-D-glycerate <=> ADP + 3-Phospho-D-glyceroyl phosphate (R01512, EC 2.7.2.3). Catalysed by phosphoglycerate kinase: PGK1 (102091279).
(8) 3-Phospho-D-glycerate <=> 2-Phospho-D-glycerate. 2-Phospho-D-glycerate <=> 3-Phospho-D-glycerate (R01518, EC 5.4.2.11). Catalysed by 2,3-bisphosphoglycerate-dependent phosphoglycerate mutase: PGAM1 (102091139).
(9) 2-Phospho-D-glycerate <=> Phosphoenolpyruvate. 2-Phospho-D-glycerate <=> Phosphoenolpyruvate + H2O (R00658, EC 4.2.1.11). Catalysed by enolase 1/2/3: ENO2 (102092231), ENO1 (102096283); enolase 4: ENO4 (102085816).
(10) Phosphoenolpyruvate => Pyruvate. ATP + Pyruvate <=> ADP + Phosphoenolpyruvate (R00200, EC 2.7.1.40). Catalysed by pyruvate kinase: PKM (102092500).

## Reaction sequence 3
(1) Acetyl-CoA + Oxaloacetate <=> Citrate. Citrate + CoA <=> Acetyl-CoA + H2O + Oxaloacetate (R00351, EC 2.3.3.1). Catalysed by citrate synthase: CS (102085617).
(2) Citrate => Isocitrate. Citrate <=> cis-Aconitate + H2O (R01325, EC 4.2.1.3). Catalysed by aconitate hydratase: ACO2 (102087373), ACO1 (102098614). Then: Isocitrate <=> cis-Aconitate + H2O (R01900, EC 4.2.1.3). Catalysed by aconitate hydratase: ACO2, ACO1. Alternatively: Citrate <=> Isocitrate (R01324, EC 4.2.1.3). Catalysed by aconitate hydratase: ACO2, ACO1.
(3) Isocitrate => 2-Oxoglutarate. Isocitrate + NADP+ <=> Oxalosuccinate + NADPH + H+ (R01899, EC 1.1.1.42). Catalysed by isocitrate dehydrogenase: IDH2 (102086175), IDH1 (102088917). Then: Oxalosuccinate <=> 2-Oxoglutarate + CO2 (R00268, EC 1.1.1.42). Catalysed by isocitrate dehydrogenase: IDH2, IDH1. Alternatively: Isocitrate + NADP+ <=> 2-Oxoglutarate + CO2 + NADPH + H+ (R00267, EC 1.1.1.42). Catalysed by isocitrate dehydrogenase: IDH2, IDH1. Alternatively: Isocitrate + NAD+ <=> 2-Oxoglutarate + CO2 + NADH + H+ (R00709, EC 1.1.1.41). Catalysed by isocitrate dehydrogenase (NAD+): IDH3A (102084068), IDH3B (102089326).
(4) 2-Oxoglutarate + Enzyme N6-(lipoyl)lysine => [Dihydrolipoyllysine-residue succinyltransferase] S-succinyldihydrolipoyllysine. 2-Oxoglutarate + Thiamin diphosphate <=> 3-Carboxy-1-hydroxypropyl-ThPP + CO2 (R00621, EC 1.2.4.2). Catalysed by 2-oxoglutarate dehydrogenase E1 component: OGDH (102090775), OGDHL (102093181). Then: 3-Carboxy-1-hydroxypropyl-ThPP + Enzyme N6-(lipoyl)lysine <=> [Dihydrolipoyllysine-residue succinyltransferase] S-succinyldihydrolipoyllysine + Thiamin diphosphate (R03316, EC 1.2.4.2). Catalysed by 2-oxoglutarate dehydrogenase E1 component: OGDH, OGDHL. Alternatively: 2-Oxoglutarate + Enzyme N6-(lipoyl)lysine <=> [Dihydrolipoyllysine-residue succinyltransferase] S-succinyldihydrolipoyllysine + CO2 (R01700, EC 1.2.4.2). Catalysed by 2-oxoglutarate dehydrogenase E1 component: OGDH, OGDHL.
(5) [Dihydrolipoyllysine-residue succinyltransferase] S-succinyldihydrolipoyllysine => Succinyl-CoA + Enzyme N6-(dihydrolipoyl)lysine. Succinyl-CoA + Enzyme N6-(dihydrolipoyl)lysine <=> CoA + [Dihydrolipoyllysine-residue succinyltransferase] S-succinyldihydrolipoyllysine (R02570, EC 2.3.1.61). Catalysed by 2-oxoglutarate dehydrogenase E2 component (dihydrolipoamide succinyltransferase): DLST (102087026).
(6) Enzyme N6-(dihydrolipoyl)lysine => Enzyme N6-(lipoyl)lysine. Enzyme N6-(dihydrolipoyl)lysine + NAD+ <=> Enzyme N6-(lipoyl)lysine + NADH + H+ (R07618, EC 1.8.1.4). Catalysed by dihydrolipoyl dehydrogenase: DLD (102096110).
(7) Succinyl-CoA <=> Succinate. GTP + Succinate + CoA <=> GDP + Orthophosphate + Succinyl-CoA (R00432, EC 6.2.1.4). Catalysed by succinyl-CoA synthetase alpha subunit: SUCLG1 (102087293); succinyl-CoA synthetase beta subunit: SUCLA2 (102086209), SUCLG2 (102095395). Alternatively: ITP + Succinate + CoA <=> IDP + Orthophosphate + Succinyl-CoA (R00727, EC 6.2.1.4). Catalysed by succinyl-CoA synthetase alpha subunit: SUCLG1; succinyl-CoA synthetase beta subunit: SUCLA2, SUCLG2.
(8) Succinate <=> Fumarate. Quinone + Succinate <=> Hydroquinone + Fumarate (R02164, EC 1.3.5.1). Catalysed by succinate dehydrogenase (ubiquinone) flavoprotein subunit: SDHA (102093871); succinate dehydrogenase (ubiquinone) iron-sulfur subunit: 102091815; succinate dehydrogenase (ubiquinone) cytochrome b560 subunit: SDHC (102095156); succinate dehydrogenase (ubiquinone) membrane anchor subunit: SDHD (102089042).
(9) Fumarate <=> (S)-Malate. (S)-Malate <=> Fumarate + H2O (R01082, EC 4.2.1.2). Catalysed by fumarate hydratase, class II: FH (102093688).
(10) (S)-Malate <=> Oxaloacetate. (S)-Malate + NAD+ <=> Oxaloacetate + NADH + H+ (R00342, EC 1.1.1.37). Catalysed by malate dehydrogenase: MDH1 (102084654); malate dehydrogenase: MDH2 (102096727).

## Reaction sequence 4
(1) Glycine + Lipoylprotein <=> [Protein]-S8-aminomethyldihydrolipoyllysine + CO2 (R03425, EC 1.4.4.2). Catalysed by glycine cleavage system P protein (glycine dehydrogenase): GLDC (102093548).
(2) [Protein]-S8-aminomethyldihydrolipoyllysine + Tetrahydrofolate <=> Dihydrolipoylprotein + 5,10-Methylenetetrahydrofolate + Ammonia (R04125, EC 2.1.2.10). Catalysed by glycine cleavage system T protein (aminomethyltransferase): AMT (102097349).
(3) Dihydrolipoylprotein => Lipoylprotein. Dihydrolipoylprotein + NAD+ <=> Lipoylprotein + NADH + H+ (R03815, EC 1.8.1.4). Catalysed by dihydrolipoyl dehydrogenase: DLD.
(4) From the substrate of step 2: Glycine + Tetrahydrofolate => Ammonia + 5,10-Methylenetetrahydrofolate. Glycine + Tetrahydrofolate + NAD+ <=> 5,10-Methylenetetrahydrofolate + Ammonia + CO2 + NADH + H+ (R01221, EC 1.4.1.27). Catalysed by glycine cleavage system P protein (glycine dehydrogenase): GLDC; dihydrolipoyl dehydrogenase: DLD; glycine cleavage system T protein (aminomethyltransferase): AMT; glycine cleavage system H protein: GCSH (102096548).

## Reaction sequence 5
(1) 3-Phospho-D-glycerate => 3-Phosphonooxypyruvate. 3-Phospho-D-glycerate + NAD+ <=> 3-Phosphonooxypyruvate + NADH + H+ (R01513, EC 1.1.1.95). Catalysed by D-3-phosphoglycerate dehydrogenase / 2-oxoglutarate reductase: PHGDH (102096230).
(2) 3-Phosphonooxypyruvate => O-Phospho-L-serine. O-Phospho-L-serine + 2-Oxoglutarate <=> 3-Phosphonooxypyruvate + L-Glutamate (R04173, EC 2.6.1.52). Catalysed by phosphoserine aminotransferase: PSAT1 (102085805).
(3) O-Phospho-L-serine => L-Serine. O-Phospho-L-serine + H2O <=> L-Serine + Orthophosphate (R00582, EC 3.1.3.3). Catalysed by phosphoserine phosphatase: PSPH (102085080).

## Reaction sequence 6 (genes listed for only part of it)
(1) CO2 + D-Ribulose 1,5-bisphosphate => 3-Phospho-D-glycerate. Reaction R00024. No gene is listed for this step.
(2) 3-Phospho-D-glycerate <=> 3-Phospho-D-glyceroyl phosphate. Reaction R01512 (PGK1), as in step 7 of reaction sequence 2.
(3) 3-Phospho-D-glyceroyl phosphate <=> D-Glyceraldehyde 3-phosphate. Reaction R01061 (GAPDH), as in step 6 of reaction sequence 2.
(4) D-Glyceraldehyde 3-phosphate <=> Glycerone phosphate. Reaction R01015 (TPI1), as in step 5 of reaction sequence 2.
(5) D-Glyceraldehyde 3-phosphate + Glycerone phosphate <=> D-Fructose 1,6-bisphosphate. Reaction R01068 (ALDOC, ALDOB), as in step 4 of reaction sequence 2.
(6) D-Fructose 1,6-bisphosphate => D-Fructose 6-phosphate. D-Fructose 1,6-bisphosphate + H2O <=> D-Fructose 6-phosphate + Orthophosphate (R00762, EC 3.1.3.11). Catalysed by fructose-1,6-bisphosphatase I: 102090122, FBP1 (102091816).
(7) D-Fructose 6-phosphate + D-Glyceraldehyde 3-phosphate <=> D-Erythrose 4-phosphate + D-Xylulose 5-phosphate. Reaction R01067 (TKT), as in step 8 of reaction sequence 1.
(8) D-Erythrose 4-phosphate + Glycerone phosphate => Sedoheptulose 1,7-bisphosphate. Sedoheptulose 1,7-bisphosphate <=> Glycerone phosphate + D-Erythrose 4-phosphate (R01829, EC 4.1.2.13). Catalysed by fructose-bisphosphate aldolase, class I: ALDOC, ALDOB.
(9) From the product of step 7: D-Erythrose 4-phosphate + D-Fructose 6-phosphate <=> Sedoheptulose 7-phosphate + D-Glyceraldehyde 3-phosphate. Reaction R08575 (TALDO1), as in step 7 of reaction sequence 1.
(10) From the product of step 8: Sedoheptulose 1,7-bisphosphate => Sedoheptulose 7-phosphate. Reaction R01845. No gene is listed for this step.
(11) Sedoheptulose 7-phosphate + D-Glyceraldehyde 3-phosphate <=> D-Ribose 5-phosphate + D-Xylulose 5-phosphate. Reaction R01641 (TKT), as in step 6 of reaction sequence 1.
(12) D-Ribose 5-phosphate <=> D-Ribulose 5-phosphate. Reaction R01056 (RPIA), as in step 5 of reaction sequence 1.
(13) From the product of step 11: D-Xylulose 5-phosphate <=> D-Ribulose 5-phosphate. Reaction R01529 (RPE), as in step 4 of reaction sequence 1.
(14) D-Ribulose 5-phosphate => D-Ribulose 1,5-bisphosphate. Reaction R01523. No gene is listed for this step.

## Reaction sequence 7 (genes listed for only part of it)
(1) D-Ribulose 1,5-bisphosphate => 2-Phosphoglycolate + 3-Phospho-D-glycerate. Reaction R03140. No gene is listed for this step.
(2) 2-Phosphoglycolate => Glycolate. 2-Phosphoglycolate + H2O <=> Glycolate + Orthophosphate (R01334, EC 3.1.3.18). Catalysed by phosphoglycolate phosphatase: PGP (102084416).
(3) Glycolate + Oxygen <=> Glyoxylate + Hydrogen peroxide (R00475, EC 1.1.3.15). Catalysed by (S)-2-hydroxy-acid oxidase: HAO2 (102087278), HAO1 (102097258).
(4) Hydrogen peroxide => Oxygen. 2 Hydrogen peroxide <=> Oxygen + 2 H2O (R00009, EC 1.11.1.6). Catalysed by catalase: CAT (102098978).
(5) From the product of step 3: Glyoxylate + L-Glutamate => 2-Oxoglutarate + Glycine. Glycine + 2-Oxoglutarate <=> Glyoxylate + L-Glutamate (R00372, EC 2.6.1.44). Catalysed by alanine-glyoxylate transaminase / (R)-3-amino-2-methylpropionate-pyruvate transaminase: AGXT2 (102087277); alanine-glyoxylate transaminase / serine-glyoxylate transaminase / serine-pyruvate transaminase: AGXT (102084145).
  Alternative to step 5: Glyoxylate => Glycine. L-Alanine + Glyoxylate <=> Pyruvate + Glycine (R00369, EC 2.6.1.44). Catalysed by alanine-glyoxylate transaminase / (R)-3-amino-2-methylpropionate-pyruvate transaminase: AGXT2; alanine-glyoxylate transaminase / serine-glyoxylate transaminase / serine-pyruvate transaminase: AGXT.
(6) Glycine => L-Serine. 5,10-Methylenetetrahydrofolate + Glycine + H2O <=> Tetrahydrofolate + L-Serine (R00945, EC 2.1.2.1). Catalysed by glycine hydroxymethyltransferase: SHMT2 (102084498), SHMT1 (102097870).
(7) L-Serine + Glyoxylate <=> Hydroxypyruvate + Glycine (R00588, EC 2.6.1.45). Catalysed by alanine-glyoxylate transaminase / serine-glyoxylate transaminase / serine-pyruvate transaminase: AGXT.
(8) Hydroxypyruvate => D-Glycerate. Reaction R01388 or R01392. No gene is listed for this step.
(9) D-Glycerate => 3-Phospho-D-glycerate. Reaction R01514. No gene is listed for this step.
(10) From the product of step 7: Glycine => Ammonia. Reaction R01221 (GLDC, DLD, AMT, GCSH), as in step 4 of reaction sequence 4.

## Reaction sequence 8 (genes listed for only part of it)
(1) Propanoyl-CoA => Propenoyl-CoA. Electron-transferring flavoprotein + Propanoyl-CoA <=> Reduced electron-transferring flavoprotein + Propenoyl-CoA (R04432, EC 1.3.8.1). Catalysed by butyryl-CoA dehydrogenase: ACADS (102088733). Alternatively: Propanoyl-CoA + Oxygen <=> Propenoyl-CoA + Hydrogen peroxide (R12356, EC 1.3.3.6). Catalysed by acyl-CoA oxidase: ACOX3 (102090446), ACOX1 (102091425).
(2) Propenoyl-CoA => 3-Hydroxypropionyl-CoA. 3-Hydroxypropionyl-CoA <=> Propenoyl-CoA + H2O (R03045, EC 4.2.1.17). Catalysed by enoyl-CoA hydratase: ECHS1 (102084289).
(3) 3-Hydroxypropionyl-CoA => 3-Hydroxypropanoate. 3-Hydroxypropanoate + CoA <=> 3-Hydroxypropionyl-CoA + H2O (R03158, EC 3.1.2.4). Catalysed by 3-hydroxyisobutyryl-CoA hydrolase: HIBCH (102093555).
(4) 3-Hydroxypropanoate => 3-Oxopropanoate. Reaction R01608. No gene is listed for this step.
(5) 3-Oxopropanoate => Acetyl-CoA. 3-Oxopropanoate + CoA + NAD+ <=> Acetyl-CoA + CO2 + NADH + H+ (R00705, EC 1.2.1.18, 1.2.1.27). Catalysed by malonate-semialdehyde dehydrogenase (acetylating) / methylmalonate-semialdehyde dehydrogenase: ALDH6A1 (102096481). Alternatively: 3-Oxopropanoate + CoA + NADP+ <=> Acetyl-CoA + CO2 + NADPH + H+ (R00706, EC 1.2.1.18). Catalysed by malonate-semialdehyde dehydrogenase (acetylating) / methylmalonate-semialdehyde dehydrogenase: ALDH6A1.

## Reaction sequence 9 (genes listed for only part of it)
(1) Phosphoenolpyruvate => Oxaloacetate. Reaction R00345. No gene is listed for this step.
(2) Oxaloacetate <=> L-Aspartate. L-Aspartate + 2-Oxoglutarate <=> Oxaloacetate + L-Glutamate (R00355, EC 2.6.1.1). Catalysed by aspartate aminotransferase, cytoplasmic: GOT1 (102096743); aspartate aminotransferase, mitochondrial: GOT2 (102093077).
(3) L-Aspartate <=> Oxaloacetate. Reaction R00355 (GOT1, GOT2), as in step 2 of reaction sequence 9.
(4) Oxaloacetate <=> (S)-Malate. Reaction R00342 (MDH1, MDH2), as in step 10 of reaction sequence 3.
(5) (S)-Malate <=> Pyruvate. (S)-Malate + NAD+ <=> Pyruvate + CO2 + NADH + H+ (R00214, EC 1.1.1.38). Catalysed by malate dehydrogenase (oxaloacetate-decarboxylating): ME2 (102094841).
(6) Pyruvate <=> L-Alanine. L-Alanine + 2-Oxoglutarate <=> Pyruvate + L-Glutamate (R00258, EC 2.6.1.2). Catalysed by alanine transaminase: GPT2 (102089178), GPT (102090987).
(7) L-Alanine <=> Pyruvate. Reaction R00258 (GPT2, GPT), as in step 6 of reaction sequence 9.
(8) Pyruvate => Phosphoenolpyruvate. Reaction R00206. No gene is listed for this step.

## Reaction sequence 10 (genes listed for only part of it)
(1) Propanoyl-CoA => (S)-Methylmalonyl-CoA. ATP + Propanoyl-CoA + HCO3- <=> ADP + Orthophosphate + (S)-Methylmalonyl-CoA (R01859, EC 6.4.1.3). Catalysed by propionyl-CoA carboxylase alpha subunit: PCCA (102084098); propionyl-CoA carboxylase beta subunit: PCCB (102093066).
(2) (S)-Methylmalonyl-CoA => (R)-Methylmalonyl-CoA. Reaction R02765. No gene is listed for this step.
(3) (R)-Methylmalonyl-CoA <=> Succinyl-CoA (R00833, EC 5.4.99.2). Catalysed by methylmalonyl-CoA mutase: MMUT (102096437).

## Further reactions
  Crotonoyl-CoA <=> (S)-3-Hydroxybutanoyl-CoA. (S)-3-Hydroxybutanoyl-CoA <=> Crotonoyl-CoA + H2O (R03026, EC 4.2.1.17). Catalysed by enoyl-CoA hydratase: ECHS1.
  Acetoacetyl-CoA <=> Acetyl-CoA. 2 Acetyl-CoA <=> CoA + Acetoacetyl-CoA (R00238, EC 2.3.1.9). Catalysed by acetyl-CoA C-acetyltransferase: ACAT2 (102087586), ACAT1 (102096599).
  D-Glycerate => 2-Phospho-D-glycerate. D-Glycerate + ATP <=> 2-Phospho-D-glycerate + ADP (R08572, EC 2.7.1.165). Catalysed by glycerate 2-kinase: GLYCTK (102093452).
  Acetate => Acetyl-CoA. ATP + Acetate + CoA <=> AMP + Diphosphate + Acetyl-CoA (R00235, EC 6.2.1.1). Catalysed by acetyl-CoA synthetase: 102085206, ACSS2 (102088683), ACSS1 (102096200).
  Glycerone => Glycerone phosphate. ATP + Glycerone <=> ADP + Glycerone phosphate (R01011, EC 2.7.1.29). Catalysed by triose/dihydroxyacetone kinase / FAD-AMP lyase (cyclizing): TKFC (102083757).
  (S)-Malate <=> Pyruvate + CO2. (S)-Malate + NADP+ <=> Pyruvate + CO2 + NADPH + H+ (R00216, EC 1.1.1.40). Catalysed by malate dehydrogenase (oxaloacetate-decarboxylating)(NADP+): ME3 (102088213), ME1 (102096434).
  D-Ribose 5-phosphate <=> 5-Phospho-alpha-D-ribose 1-diphosphate. ATP + D-Ribose 5-phosphate <=> AMP + 5-Phospho-alpha-D-ribose 1-diphosphate (R01049, EC 2.7.6.1). Catalysed by ribose-phosphate pyrophosphokinase: PRPS1 (102090424), PRPS2 (102094075).
  2-Oxoglutarate <=> L-Glutamate. L-Glutamate + NADP+ + H2O <=> 2-Oxoglutarate + Ammonia + NADPH + H+ (R00248, EC 1.4.1.3). Catalysed by glutamate dehydrogenase (NAD(P)+): 102085974, GLUD1 (102097566).
  Pyruvate => Acetyl-CoA. Pyruvate + CoA + NAD+ <=> Acetyl-CoA + CO2 + NADH + H+ (R00209, EC 1.2.1.104). Catalysed by pyruvate dehydrogenase E1 component subunit alpha: PDHA1 (102087787); pyruvate dehydrogenase E1 component subunit beta: PDHB (102084295); dihydrolipoyl dehydrogenase: DLD; pyruvate dehydrogenase E2 component (dihydrolipoyllysine-residue acetyltransferase): DLAT (102089430).
  Butanoyl-CoA => Crotonoyl-CoA. Butanoyl-CoA + FAD <=> FADH2 + Crotonoyl-CoA (R01175, EC 1.3.3.6, 1.3.8.1). Catalysed by acyl-CoA oxidase: ACOX3, ACOX1; butyryl-CoA dehydrogenase: ACADS.
  2-Oxoglutarate => Succinyl-CoA. 2-Oxoglutarate + CoA + NAD+ <=> Succinyl-CoA + CO2 + NADH + H+ (R08549, EC 1.2.1.105). Catalysed by 2-oxoglutarate dehydrogenase E1 component: OGDH, OGDHL; dihydrolipoyl dehydrogenase: DLD; 2-oxoglutarate dehydrogenase E2 component (dihydrolipoamide succinyltransferase): DLST.
  alpha-D-Glucose 6-phosphate <=> beta-D-Fructose 6-phosphate (R02740, EC 5.3.1.9). Catalysed by glucose-6-phosphate isomerase: GPI.
  L-Serine => Ammonia + Pyruvate. L-Serine <=> Pyruvate + Ammonia (R00220, EC 4.3.1.17, 4.3.1.19). Catalysed by threonine dehydratase: 102097055; L-serine/L-threonine ammonia-lyase: SDSL (102085605).
  Ammonia => Carbamoyl phosphate. 2 ATP + Ammonia + CO2 + H2O <=> 2 ADP + Orthophosphate + Carbamoyl phosphate (R00149, EC 6.3.4.16). Catalysed by carbamoyl-phosphate synthase (ammonia): CPS1 (102091543).
  D-Gluconic acid => 6-Phospho-D-gluconate. ATP + D-Gluconic acid <=> ADP + 6-Phospho-D-gluconate (R01737, EC 2.7.1.12). Catalysed by gluconokinase: IDNK (102084922).
  Formaldehyde => Formate. S-Formylglutathione + H2O <=> Formate + Glutathione (R00527, EC 3.1.2.12). Catalysed by S-formylglutathione hydrolase: ESD (102085850).
  Formaldehyde => Formate. S-(Hydroxymethyl)glutathione + NAD+ <=> S-Formylglutathione + NADH + H+ (R06983, EC 1.1.1.284). Catalysed by S-(hydroxymethyl)glutathione dehydrogenase / alcohol dehydrogenase: 102094939.
  D-Glucono-1,5-lactone => D-Gluconic acid. D-Glucono-1,5-lactone + H2O <=> D-Gluconic acid (R01519, EC 3.1.1.17). Catalysed by gluconolactonase: 102095943, 102096126.

The pathway described above: Carbon metabolism - Columba livia (rock pigeon)
KEGG pathway clv01200
Class: Pathway map

## Modules complete in this genome
  Serine biosynthesis, glycerate-3P => serine (M00020)
  Citrate cycle, first carbon oxidation, oxaloacetate => 2-oxoglutarate (M00010)
  Citrate cycle, second carbon oxidation, 2-oxoglutarate => oxaloacetate (M00011)
  Glycolysis, core module involving three-carbon compounds (M00002)
  Pentose phosphate pathway (Pentose phosphate cycle) (M00004)
  PRPP biosynthesis, ribose-5P => PRPP (M00005)
  Pentose phosphate pathway, oxidative phase, glucose-6P => ribulose-5P (M00006)
  Glycolysis (Embden-Meyerhof pathway), glucose => pyruvate (M00001)
  Pentose phosphate pathway, non-oxidative phase, fructose-6P => ribose-5P (M00007)
  Citrate cycle (TCA cycle, Krebs cycle) (M00009)
  Glycine cleavage system (M00621)
  Pyruvate oxidation, pyruvate => acetyl-CoA (M00307)
